One subsystem of Sinorhizobium meliloti 1021 SEED model (ModelSEED/ProjectNotebooks), a genome-scale metabolic model of Sinorhizobium meliloti 1021: 9 reactions and 10 genes.

1. N2-Acetyl-L-ornithine:2-oxoglutarate aminotransferase, EC 2.6.1.11
   2-Oxoglutarate + N-Acetylornithine <=> L-Glutamate + 2-Acetamido-5-oxopentanoate  (cytosol)
   Genes: peg.1811

2. Acetyl-CoA:L-glutamate N-acetyltransferase, EC 2.3.1.1
   Acetyl-CoA + L-Glutamate => CoA + H+ + N-Acetyl-L-glutamate  (cytosol)
   Genes: peg.3919

3. N2-Acetyl-L-ornithine:L-glutamate N-acetyltransferase, EC 2.3.1.35
   L-Glutamate + N-Acetylornithine <=> Ornithine + N-Acetyl-L-glutamate  (cytosol)
   Genes: peg.3919

4. Carbamoyl-phosphate:L-ornithine carbamoyltransferase, EC 2.1.3.3
   Ornithine + Carbamoylphosphate => Phosphate + 2 H+ + Citrulline  (cytosol)
   Genes: (peg.1812) or (peg.368)

5. L-Citrulline:L-aspartate ligase (AMP-forming), EC 6.3.4.5
   ATP + L-Aspartate + Citrulline <=> PPi + AMP + L-Argininosuccinate  (cytosol)
   Genes: peg.4503

6. N-(L-Argininosuccinate) arginie-lyase, EC 4.3.2.1
   L-Argininosuccinate <=> L-Arginine + Fumarate  (cytosol)
   Genes: peg.3941

7. N2-Acetyl-L-ornithine amidohydrolase, EC 3.5.1.14
   H2O + N-Acetylornithine <=> Acetate + Ornithine  (cytosol)
   Genes: peg.1012

8. ATP:N-acetyl-L-glutamate 5-phosphotransferase, EC 2.7.2.8
   ATP + H+ + N-Acetyl-L-glutamate <=> ADP + n-acetylglutamyl-phosphate  (cytosol)
   Genes: (peg.1733) or (peg.4468)

9. N-Acetyl-L-glutamate-5-semialdehyde:NADP+ 5-oxidoreductase, EC 1.2.1.38
   NADPH + n-acetylglutamyl-phosphate => NADP + Phosphate + 2-Acetamido-5-oxopentanoate  (cytosol)
   Genes: peg.2534

Subsystem: Arginine Biosynthesis